# Cardiolipin Biosynthesis CL(12:0/14:1(11Z)/20:0/22:1(11Z)) (SMP0005732, PW006530)

Organism: Saccharomyces cerevisiae
Category: Metabolite Pathway / Metabolic

## Steps
1. Hydrogen Ion + Glycerone phosphate + NADPH => NADP + Glycerol 3-phosphate
2. (2E)-Hexadecenoyl-CoA + Glycerol 3-phosphate => Coenzyme A + 1-palmitoylglycerol 3-phosphate; catalysed by Glycerol-3-phosphate O-acyltransferase (GPT2, SCT1)
3. Palmityl-CoA + 1-palmitoylglycerol 3-phosphate => Coenzyme A + PA(12:0/14:1(11Z)); catalysed by oleoyl-CoA: lysophosphatidate acyltransferase (LOA1, ALE1, TGL4, SLC1, TGL5)
4. Transport: PA(12:0/14:1(11Z)) [Endoplasmic Reticulum] => PA(12:0/14:1(11Z)) [Mitochondrial Outer Membrane]; transporter: ERMES COMPLEX (MMM1, MDM12, MDM10, MDM34)
5. Transport: PA(12:0/14:1(11Z)) [Mitochondrial Outer Membrane] => PA(12:0/14:1(11Z)) [Inner Membrane]; transporter: Ups1/Mdm35p heterodimer (UPS1, MDM35)
6. PA(12:0/14:1(11Z)) + Cytidine triphosphate + Hydrogen Ion => CDP-DG(12:0/14:1(11Z)) + Pyrophosphate; catalysed by Phosphatidate cytidylyltransferase (CDS1, TAM41); EC 2.7.7.41
7. CDP-DG(12:0/14:1(11Z)) + Glycerol 3-phosphate => Cytidine monophosphate + PGP(16:0/16:0) + Hydrogen Ion; catalysed by CDP-diacylglycerol--glycerol-3-phosphate 3-phosphatidyltransferase (PGS1); EC 2.7.8.5
8. Water + PGP(16:0/16:0) => PG(16:0/16:0) + Phosphate; catalysed by Phosphatidylglycerophosphatase GEP4, mitochondrial (GEP4); EC 3.1.3.27
9. PG(16:0/16:0) + CDP-DG(16:0/16:0) => Cytidine monophosphate + Hydrogen Ion + CL(12:0/14:1(11Z)/20:0/22:1(11Z)); catalysed by Cardiolipin synthase (CMP-forming) (CRD1); EC 2.7.8.41
10. CL(12:0/14:1(11Z)/20:0/22:1(11Z)) => CL(12:0/14:1(11Z)/20:0/22:1(11Z)) (the change is not specified)
11. CL(12:0/14:1(11Z)/20:0/22:1(11Z)) => 1-MLCL(0:0/16:0/16:0/16:0); catalysed by lipase Cldp1 (CENPK1137D_3078)
12. 1-MLCL(0:0/16:0/16:0/16:0) => 2-MLCL(16:0/16:0/16:0/0:0)
13. 2-MLCL(16:0/16:0/16:0/0:0) => 2-MLCL(16:0/16:0/16:0/0:0) (the change is not specified)
14. 2-MLCL(16:0/16:0/16:0/0:0) => CL(12:0/14:1(11Z)/20:0/22:1(11Z)); catalysed by transacylase Taz1p (CENPK1137D_1833)

## Proteins
Glycerol-3-phosphate O-acyltransferase 2 (GPT2, P36148); Glycerol-3-phosphate O-acyltransferase 1 (SCT1, P32784); acyl-CoA:lyso-phospholipid acyltransferase (ALE1, Q08548); Probable 1-acyl-sn-glycerol-3-phosphate acyltransferase (SLC1, P33333); Lipase 4 (TGL4, P36165); Lysophosphatidic acid:oleoyl-CoA acyltransferase 1 (LOA1, Q06508); Lipase 5 (TGL5, Q12043); CDP-diacylglycerol--glycerol-3-phosphate 3-phosphatidyltransferase (PGS1, P25578); Phosphatidate cytidylyltransferase, mitochondrial (TAM41, P53230); Phosphatidylglycerophosphatase GEP4, mitochondrial (GEP4, P38812); Protein UPS1, mitochondrial (UPS1, Q05776); Mitochondrial distribution and morphology protein 34 (MDM34, P53083); Phosphatidate cytidylyltransferase (CDS1, P38221); Mitochondrial distribution and morphology protein 35 (MDM35, O60200); Maintenance of mitochondrial morphology protein 1 (MMM1, P41800); Mitochondrial distribution and morphology protein 10 (MDM10, P18409); Mitochondrial distribution and morphology protein 12 (MDM12, Q92328); Cardiolipin synthase (CMP-forming) (CRD1, Q07560); lipase Cldp1 (CENPK1137D_3078, N1P9W4); transacylase Taz1p (CENPK1137D_1833, N1NWI7)

## Metabolites
(2E)-Hexadecenoyl-CoA; 1-MLCL(0:0/16:0/16:0/16:0); 1-palmitoylglycerol 3-phosphate; 2-MLCL(16:0/16:0/16:0/0:0); CDP-DG(12:0/14:1(11Z)); CDP-DG(16:0/16:0); CL(12:0/14:1(11Z)/20:0/22:1(11Z)); Coenzyme A; Cytidine monophosphate; Cytidine triphosphate; Glycerol 3-phosphate; Glycerone phosphate; Hydrogen Ion; NADP; NADPH; PA(12:0/14:1(11Z)); PG(16:0/16:0); PGP(16:0/16:0); Palmityl-CoA; Phosphate; Pyrophosphate; Water

## Summary
The biosynthesis of cardiolipin (CL) begins in the endoplasmic reticulum. Glycerone phosphate interacts with an NADPH resulting in the release of NADP and glycerol 3-phosphate. Glycerol 3-phosphate reacts with glycerol-3-phosphate O-acyltransferase resulting in the release of 1-acyl-sn-glycerol 3-phosphate (lysophosphatidic acid or LysoPA). The resulting compound reacts with an acyl-CoA via lysophosphatidate acyltransferase, resulting in the release of a phosphatidic acid (PA or 1,2-diacyl-sn-glycerol 3-phosphate). Phosphatidic acid is transported to the mitochondrial outer membrane. Once in, it gets transported into the mitochondrial inner membrane. The phosphatidic acid reacts with cytidine triphosphate through a phosphatidate cytidyltransferase resulting in the release of a CDP-diacylglycerol (CDP-DG). The resulting compound reacts with a glycerol 3-phosphate through a CDP-diacylglycerol-glycerol-3-phosphate 3-phosphatidyltransferase resulting in the release of cytidine monophosphate and phosphatidylglycerophosphate (PGP). PGP reacts with phosphatidylglycerophosphatase GEP4 resulting in the release of phosphatidylglycerol (PG). PG reacts with a CDP-DG through a cardiolipin synthase resulting in the release of CL and cytidine monophosphate. Cardiolipin remodelling begins with the removal of an acyl chain to form 1-monolysocardiolipin (1-MLCL) via the lipase Cld1p. This is followed by the enzyme Taz1p transferring an acyl chain from a phospholipid (e.g. phosphatidylcholine) to reform cardiolipin.

## References
PMID 8196651, PMID 7961476, PMID 15210723, PMID 7476212, PMID 8789261, PMID 9169874, PMID 11544256, PMID 8196765, PMID 24374639, PMID 7608137, PMID 1332308, PMID 8972579, PMID 8203164